Cardiolipin Biosynthesis CL(16:0/17:0/a-17:0/i-24:0) (SMP0223905)

Organism: Homo sapiens
Category: Metabolite Pathway / Metabolic

Reactions among these elements
1. Dihydroxyacetone phosphate + NADH => Glycerol 3-phosphate + NAD; catalyst: Glycerol-3-phosphate dehydrogenase [NAD(+)], cytoplasmic (GPD1)

Proteins
Glycerol-3-phosphate dehydrogenase [NAD(+)], cytoplasmic (GPD1, P21695); 1-Acyl-sn-glycerol-3-phosphate acyltransferase epsilon (AGPAT5, Q9NUQ2); Phosphatidate cytidylyltransferase 2 (CDS2, O95674); CDP-diacylglycerol--glycerol-3-phosphate 3-phosphatidyltransferase, mitochondrial (PGS1, Q32NB8); Phosphatidylglycerophosphatase and protein-tyrosine phosphatase 1 (PTPMT1, Q8WUK0); Cardiolipin synthase (CRLS1, Q9UJA2); Glycerol-3-phosphate acyltransferase

Genes in the diagram
GPAM

Metabolites
CDP-DG(a-17:0/i-24:0); Coenzyme A; Cytidine monophosphate; Cytidine triphosphate; Dihydroxyacetone phosphate; Glycerol 3-phosphate; Heptadecanoyl-CoA; Hydrogen Ion; LysoPA(16:0/0:0); NAD; NADH; PG(16:0/16:0); PGP(16:0/17:0); Phosphate; Pyrophosphate; Water

Description
Cardiolipin (CL) is an important component of the inner mitochondrial membrane where it constitutes about 20% of the total lipid composition. It is essential for the optimal function of numerous enzymes that are involved in mitochondrial energy metabolism (Wikipedia). Cardiolipin biosynthesis occurs mainly in the mitochondria, but there also exists an alternative synthesis route for CDP-diacylglycerol that takes place in the endoplasmic reticulum. This second route may supplement this pathway. All membrane-localized enzymes are coloured dark green in the image. First, dihydroxyacetone phosphate (or glycerone phosphate) from glycolysis is used by the cytosolic enzyme glycerol-3-phosphate dehydrogenase [NAD(+)] to synthesize sn-glycerol 3-phosphate. Second, the mitochondrial outer membrane enzyme glycerol-3-phosphate acyltransferase esterifies an acyl-group to the sn-1 position of sn-glycerol 3-phosphate to form 1-acyl-sn-glycerol 3-phosphate (lysophosphatidic acid or LPA). Third, the enzyme 1-acyl-sn-glycerol-3-phosphate acyltransferase converts LPA into phosphatidic acid (PA or 1,2-diacyl-sn-glycerol 3-phosphate) by esterifying an acyl-group to the sn-2 position of the glycerol backbone. PA is then transferred to the inner mitochondrial membrane to continue cardiolipin synthesis. Fourth, magnesium-dependent phosphatidate cytidylyltransferase catalyzes the conversion of PA into CDP-diacylglycerol. Fifth, CDP-diacylglycerol--glycerol-3-phosphate 3-phosphatidyltransferase synthesizes phosphatidylglycerophosphate (PGP). Sixth, phosphatidylglycerophosphatase and protein-tyrosine phosphatase dephosphorylates PGP to form phosphatidylglycerol (PG). Last, cardiolipin synthase catalyzes the synthesis of cardiolipin by transferring a phosphatidyl group from a second CDP-diacylglycerol to PG. It requires a divalent metal cation cofactor.

References
PMID 16678169, PMID 21173190, PMID 22409430, PMID 16460752, PMID 24549054, PMID 7772607, PMID 14702039, PMID 17974005